One subsystem of new_model_v3 (LewisLabUCSD/celegans_reconciliation), a genome-scale metabolic model of an organism or community that the file does not name: 4 reactions and 3 genes.

1. UDP-glucose 4-epimerase, EC 5.1.3.2
   UDPglucose <-> UDPgalactose  (mitochondrion)
   Genes: C47B2.6
   Note: proteins: MONOMER909-4058

2. UDP-glucose--hexose-1-phosphate uridylyltransferase, EC 2.7.7.12
   alpha-D-Galactose 1-phosphate + UDPglucose <-> D-Glucose 1-phosphate + UDPgalactose  (mitochondrion)
   Genes: ZK1058.3
   Note: proteins: ZK1058.3

3. Galactokinase, EC 2.7.1.6
   ATP + Alpha-D-galactose -> H+ + ADP + alpha-D-Galactose 1-phosphate  (mitochondrion)
   Genes: M01D7.4
   Note: proteins: M01D7.4

4. Galactokinase, EC 2.7.1.6
   ATP + Alpha-D-galactose -> ADP + H+ + alpha-D-Galactose 1-phosphate  (cytosol)
   Genes: M01D7.4
   Note: proteins: M01D7.4

Genes: ZK1058.3, C47B2.6, M01D7.4

Subsystem: amino sugar and nucleotide sugar metabolism, galactose degradation, Galactose metabolism